output_orthofinder_from_HS (PaulineGHG/aucomana): folate transformations I
Organism: an organism or community that the file does not name
8 reactions and 7 genes.

reaction | equation | compartment | EC | gene rule | PMID
1.5.1.20-RXN: 5,10-methylenetetrahydrofolate reductase | a 5-methyltetrahydrofolate + NAD(P)+ ⇌ a 5,10-methylenetetrahydrofolate + NAD(P)H + H+ | cytosol | - | ECIAI1_4150 | -
GCVMULTI-RXN: glycine cleavage system H protein | glycine + a tetrahydrofolate + NAD+ ⇌ a 5,10-methylenetetrahydrofolate + ammonium + CO2 + NADH | cytosol | - | ECIAI1_3023 | -
GLYOHMETRANS-RXN: serine hydroxymethyltransferase | L-serine + a tetrahydrofolate ⇌ a 5,10-methylenetetrahydrofolate + glycine + H2O | cytosol | - | ECIAI1_2604 | -
METHYLENETHFDEHYDROG-NADP-RXN: methylenetetrahydrofolate dehydrogenase/methenyltetrahydrofolate cyclohydrolase | a 5,10-methylenetetrahydrofolate + NADP+ ⇌ a 5,10-methenyltetrahydrofolate + NADPH | cytosol | - | ECIAI1_0531 | -
METHENYLTHFCYCLOHYDRO-RXN: methylenetetrahydrofolate dehydrogenase/methenyltetrahydrofolate cyclohydrolase | a 5,10-methenyltetrahydrofolate + H2O ⇌ an N10-formyltetrahydrofolate + H+ | cytosol | - | ECIAI1_0531 | -
FORMYLTHFDEFORMYL-RXN: formyltetrahydrofolate deformylase | an N10-formyltetrahydrofolate + H2O → a tetrahydrofolate + formate + H+ | cytosol | - | ECIAI1_1252 | -
5-FORMYL-THF-CYCLO-LIGASE-RXN: 5,10-methenyltetrahydrofolate synthetase | a (6S)-5-formyltetrahydrofolate + ATP → a 5,10-methenyltetrahydrofolate + ADP + phosphate | cytosol | - | ECIAI1_3031 | -
HOMOCYSMETB12-RXN: methionine synthase | L-homocysteine + a 5-methyltetrahydrofolate → L-methionine + a tetrahydrofolate | cytosol | - | ECIAI1_4241 | -